Cardiolipin Biosynthesis CL(18:1(11Z)/18:0/18:1(11Z)/18:0) (SMP0078697, PW079713)

Organism: Bos taurus
Category: Metabolic
Propagated by homology from PW029376

Summary:
Cardiolipin (CL) is an important component of the inner mitochondrial membrane where it constitutes about 20% of the total lipid composition. It is essential for the optimal function of numerous enzymes that are involved in mitochondrial energy metabolism. (Wikipedia) Cardiolipin biosynthesis occurs mainly in the mitochondria, but there also exists an alternative synthesis route for CDP-diacylglycerol that takes place in the endoplasmic reticulum. This second route may supplement this pathway. All membrane-localized enzymes are coloured dark green in the image. First, dihydroxyacetone phosphate (or glycerone phosphate) from glycolysis is used by the cytosolic enzyme glycerol-3-phosphate dehydrogenase [NAD(+)] to synthesize sn-glycerol 3-phosphate. Second, the mitochondrial outer membrane enzyme glycerol-3-phosphate acyltransferase esterifies an acyl-group to the sn-1 position of sn-glycerol 3-phosphate to form 1-acyl-sn-glycerol 3-phosphate (lysophosphatidic acid or LPA). Third, the enzyme 1-acyl-sn-glycerol-3-phosphate acyltransferase converts LPA into phosphatidic acid (PA or 1,2-diacyl-sn-glycerol 3-phosphate) by esterifying an acyl-group to the sn-2 position of the glycerol backbone. PA is then transferred to the inner mitochondrial membrane to continue cardiolipin synthesis. Fourth, magnesium-dependent phosphatidate cytidylyltransferase catalyzes the conversion of PA into CDP-diacylglycerol. Fifth, CDP-diacylglycerol--glycerol-3-phosphate 3-phosphatidyltransferase synthesizes phosphatidylglycerophosphate (PGP). Sixth, phosphatidylglycerophosphatase and protein-tyrosine phosphatase dephosphorylates PGP to form phosphatidylglycerol (PG). Last, cardiolipin synthase catalyzes the synthesis of cardiolipin by transferring a phosphatidyl group from a second CDP-diacylglycerol to PG. It requires a divalent metal cation cofactor.

Proteins:
Glycerol-3-phosphate dehydrogenase [NAD(+)], cytoplasmic (GPD1, Q5EA88); Phosphatidate cytidylyltransferase 2 (CDS2, A0JNC1); Dihydroxyacetone phosphate acyltransferase (GNPAT, A4IF87); CDP-diacylglycerol--glycerol-3-phosphate 3-phosphatidyltransferase, mitochondrial (PGS1, Q2KJ28); CRLS1 protein (CRLS1, A5PJS7); Protein tyrosine phosphatase, mitochondrial 1 (PTPMT1, Q2NKZ7); 1-acyl-sn-glycerol-3-phosphate acyltransferase delta (AGPAT4, Q5E9R2)

Metabolites:
CDP-DG(18:1(11Z)/18:0); CL(18:1(11Z)/18:0/18:1(11Z)/18:0); Coenzyme A; Cytidine monophosphate; Cytidine triphosphate; Dihydroxyacetone phosphate; Glycerol 3-phosphate; Hydrogen Ion; LPA(18:1(11Z)/0:0); NAD; NADH; PA(18:1(11Z)/18:0); PG(18:1(11Z)/18:0); PGP(18:1(11Z)/18:0); Phosphate; Pyrophosphate; Stearoyl-CoA; Water; cis-Vaccenoyl-CoA

Steps:
1. NADH + Dihydroxyacetone phosphate + Hydrogen Ion => NAD + Glycerol 3-phosphate; enzyme: Glycerol-3-phosphate dehydrogenase [NAD(+)], cytoplasmic (GPD1)
2. Glycerol 3-phosphate + cis-Vaccenoyl-CoA => Coenzyme A + LPA(18:1(11Z)/0:0); enzyme: Dihydroxyacetone phosphate acyltransferase (GNPAT)
3. Stearoyl-CoA + LPA(18:1(11Z)/0:0) => Coenzyme A + PA(18:1(11Z)/18:0); enzyme: 1-acyl-sn-glycerol-3-phosphate acyltransferase delta (AGPAT4)
4. Transport: PA(18:1(11Z)/18:0) [Mitochondrial Outer Membrane] => PA(18:1(11Z)/18:0) [Mitochondrial Inner Membrane]
5. Cytidine triphosphate + PA(18:1(11Z)/18:0) => CDP-DG(18:1(11Z)/18:0) + Pyrophosphate; enzyme: Phosphatidate cytidylyltransferase 2 (CDS2); EC 2.7.7.41
6. CDP-DG(18:1(11Z)/18:0) + Glycerol 3-phosphate => Cytidine monophosphate + PGP(18:1(11Z)/18:0); enzyme: CDP-diacylglycerol--glycerol-3-phosphate 3-phosphatidyltransferase, mitochondrial (PGS1); EC 2.7.8.5
7. Water + PGP(18:1(11Z)/18:0) => Phosphate + PG(18:1(11Z)/18:0); enzyme: Protein tyrosine phosphatase, mitochondrial 1 (PTPMT1)
8. CDP-DG(18:1(11Z)/18:0) + PG(18:1(11Z)/18:0) => Cytidine monophosphate + CL(18:1(11Z)/18:0/18:1(11Z)/18:0); enzyme: CRLS1 protein (CRLS1)

Linked pathways:
Glycolysis via Dihydroxyacetone phosphate

References:
PMID 22409430